Peptidoglycan biosynthesis - Francisella tularensis subsp. holarctica 425
KEGG pathway ftz00550
Organism: Francisella tularensis subsp. holarctica 425 (Prokaryotes > Bacteria > other Gammaproteobacteria > Francisella)
The steps and any description are KEGG's general ones. This genome's genes are matched to them by orthology.
Class: Metabolism > Glycan biosynthesis and metabolism

Peptidoglycan is a macromolecule made of long aminosugar strands cross-linked by short peptides. It forms the cell wall in bacteria surrounding the cytoplasmic membrane. The glycan strands are typically comprised of repeating N-acetylglucosamine (GlcNAc) and N-acetylmuramic acid (MurNAc) disaccharides. Each MurNAc is linked to a peptide of three to five amino acid residues. Disaccharide subunits are first assembled on the cytoplasmic side of the bacterial membrane on a polyisoprenoid anchor (lipid I and II). Polymerization of disaccharide subunits by transglycosylases and cross-linking of glycan strands by transpeptidases occur on the other side of the membrane. Bacterial cell wall biosynthesis inhibitors form a major class of antibiotics.

Reactions:
- UDP-N-acetyl-alpha-D-glucosamine => UDP-N-acetyl-3-(1-carboxyvinyl)-D-glucosamine. Phosphoenolpyruvate + UDP-N-acetyl-alpha-D-glucosamine <=> UDP-N-acetyl-3-(1-carboxyvinyl)-D-glucosamine + Orthophosphate (R00660, EC 2.5.1.7). Catalysed by UDP-N-acetylglucosamine 1-carboxyvinyltransferase: CH68_439.
- UDP-N-acetyl-3-(1-carboxyvinyl)-D-glucosamine => UDP-N-acetylmuramate. UDP-N-acetylmuramate + NAD+ <=> UDP-N-acetyl-3-(1-carboxyvinyl)-D-glucosamine + NADH + H+ (R03191, EC 1.3.1.98). Catalysed by UDP-N-acetylmuramate dehydrogenase: murB (CH68_438).
- UDP-N-acetylmuramate => UDP-N-acetylmuramoyl-L-alanine. ATP + UDP-N-acetylmuramate + L-Alanine <=> ADP + Orthophosphate + UDP-N-acetylmuramoyl-L-alanine (R03193, EC 6.3.2.8). Catalysed by UDP-N-acetylmuramate--alanine ligase: murC (CH68_185).
- UDP-N-acetylmuramoyl-L-alanine => UDP-N-acetylmuramoyl-L-alanyl-D-glutamate. ATP + UDP-N-acetylmuramoyl-L-alanine + D-Glutamate <=> ADP + Orthophosphate + UDP-N-acetylmuramoyl-L-alanyl-D-glutamate (R02783, EC 6.3.2.9). Catalysed by UDP-N-acetylmuramoylalanine--D-glutamate ligase: murD (CH68_1747).
- UDP-N-acetylmuramoyl-L-alanyl-gamma-D-glutamyl-L-lysine + D-Alanyl-D-alanine => UDPMurNAc(oyl-L-Ala-D-gamma-Glu-L-Lys-D-Ala-D-Ala). ATP + UDP-N-acetylmuramoyl-L-alanyl-gamma-D-glutamyl-L-lysine + D-Alanyl-D-alanine <=> ADP + Orthophosphate + UDPMurNAc(oyl-L-Ala-D-gamma-Glu-L-Lys-D-Ala-D-Ala) (R04573, EC 6.3.2.10). Catalysed by UDP-N-acetylmuramoyl-tripeptide--D-alanyl-D-alanine ligase: murF (CH68_527).
- UDPMurNAc(oyl-L-Ala-D-gamma-Glu-L-Lys-D-Ala-D-Ala) + di-trans,poly-cis-Undecaprenyl phosphate => MurAc(oyl-L-Ala-D-gamma-Glu-L-Lys-D-Ala-D-Ala)-diphospho-undecaprenol. UDPMurNAc(oyl-L-Ala-D-gamma-Glu-L-Lys-D-Ala-D-Ala) + di-trans,poly-cis-Undecaprenyl phosphate <=> UMP + MurAc(oyl-L-Ala-D-gamma-Glu-L-Lys-D-Ala-D-Ala)-diphospho-undecaprenol (R05629, EC 2.7.8.13). Catalysed by phospho-N-acetylmuramoyl-pentapeptide-transferase: mraY (CH68_1748).
- MurAc(oyl-L-Ala-D-gamma-Glu-L-Lys-D-Ala-D-Ala)-diphospho-undecaprenol => Undecaprenyl-diphospho-N-acetylmuramoyl-(N-acetylglucosamine)-L-alanyl-gamma-D-glutamyl-L-lysyl-D-alanyl-D-alanine. MurAc(oyl-L-Ala-D-gamma-Glu-L-Lys-D-Ala-D-Ala)-diphospho-undecaprenol + UDP-N-acetyl-alpha-D-glucosamine <=> Undecaprenyl-diphospho-N-acetylmuramoyl-(N-acetylglucosamine)-L-alanyl-gamma-D-glutamyl-L-lysyl-D-alanyl-D-alanine + UDP (R05662, EC 2.4.1.227). Catalysed by UDP-N-acetylglucosamine--N-acetylmuramyl-(pentapeptide) pyrophosphoryl-undecaprenol N-acetylglucosamine transferase: murG (CH68_1533).
- UDP-N-acetylmuramoyl-L-alanyl-D-glutamate => UDP-N-acetylmuramoyl-L-alanyl-gamma-D-glutamyl-meso-2,6-diaminopimelate. ATP + UDP-N-acetylmuramoyl-L-alanyl-D-glutamate + meso-2,6-Diaminoheptanedioate <=> ADP + Orthophosphate + UDP-N-acetylmuramoyl-L-alanyl-gamma-D-glutamyl-meso-2,6-diaminopimelate (R02788, EC 6.3.2.13). Catalysed by UDP-N-acetylmuramoyl-L-alanyl-D-glutamate--2,6-diaminopimelate ligase: murE (CH68_525).
- UDP-N-acetylmuramoyl-L-alanyl-gamma-D-glutamyl-meso-2,6-diaminopimelate + D-Alanyl-D-alanine => UDP-N-acetylmuramoyl-L-alanyl-D-glutamyl-6-carboxy-L-lysyl-D-alanyl-D-alanine. ATP + UDP-N-acetylmuramoyl-L-alanyl-gamma-D-glutamyl-meso-2,6-diaminopimelate + D-Alanyl-D-alanine <=> ADP + Orthophosphate + UDP-N-acetylmuramoyl-L-alanyl-D-glutamyl-6-carboxy-L-lysyl-D-alanyl-D-alanine (R04617, EC 6.3.2.10). Catalysed by UDP-N-acetylmuramoyl-tripeptide--D-alanyl-D-alanine ligase: murF.
- UDP-N-acetylmuramoyl-L-alanyl-D-glutamyl-6-carboxy-L-lysyl-D-alanyl-D-alanine + di-trans,poly-cis-Undecaprenyl phosphate => Undecaprenyl-diphospho-N-acetylmuramoyl-L-alanyl-D-glutamyl-meso-2,6-diaminopimeloyl-D-alanyl-D-alanine. UDP-N-acetylmuramoyl-L-alanyl-D-glutamyl-6-carboxy-L-lysyl-D-alanyl-D-alanine + di-trans,poly-cis-Undecaprenyl phosphate <=> UMP + Undecaprenyl-diphospho-N-acetylmuramoyl-L-alanyl-D-glutamyl-meso-2,6-diaminopimeloyl-D-alanyl-D-alanine (R05630, EC 2.7.8.13). Catalysed by phospho-N-acetylmuramoyl-pentapeptide-transferase: mraY.
- Undecaprenyl-diphospho-N-acetylmuramoyl-L-alanyl-D-glutamyl-meso-2,6-diaminopimeloyl-D-alanyl-D-alanine => Undecaprenyl-diphospho-N-acetylmuramoyl-(N-acetylglucosamine)-L-alanyl-D-glutamyl-meso-2,6-diaminopimeloyl-D-alanyl-D-alanine. Undecaprenyl-diphospho-N-acetylmuramoyl-L-alanyl-D-glutamyl-meso-2,6-diaminopimeloyl-D-alanyl-D-alanine + UDP-N-acetyl-alpha-D-glucosamine <=> Undecaprenyl-diphospho-N-acetylmuramoyl-(N-acetylglucosamine)-L-alanyl-D-glutamyl-meso-2,6-diaminopimeloyl-D-alanyl-D-alanine + UDP (R05032, EC 2.4.1.227). Catalysed by UDP-N-acetylglucosamine--N-acetylmuramyl-(pentapeptide) pyrophosphoryl-undecaprenol N-acetylglucosamine transferase: murG.
- UDP-N-acetyl-3-(1-carboxyvinyl)-D-glucosamine => UDP-N-acetylmuramate. UDP-N-acetylmuramate + NADP+ <=> UDP-N-acetyl-3-(1-carboxyvinyl)-D-glucosamine + NADPH + H+ (R03192, EC 1.3.1.98). Catalysed by UDP-N-acetylmuramate dehydrogenase: murB.
- D-Alanine <=> D-Alanyl-D-alanine. ATP + 2 D-Alanine <=> ADP + Orthophosphate + D-Alanyl-D-alanine (R01150, EC 6.3.2.4). Catalysed by D-alanine-D-alanine ligase: CH68_2066.
- trans,trans-Farnesyl diphosphate => di-trans,poly-cis-Undecaprenyl diphosphate. trans,trans-Farnesyl diphosphate + 8 Isopentenyl diphosphate <=> di-trans,poly-cis-Undecaprenyl diphosphate + 8 Diphosphate (R06447, EC 2.5.1.31). Catalysed by undecaprenyl diphosphate synthase: uppS (CH68_241).

Other genes on the map:
- CH68_1077: D-alanyl-D-alanine carboxypeptidase family protein [K07260; EC 3.4.17.14]
- dacB (CH68_1124): D-alanyl-D-alanine carboxypeptidase/D-alanyl-D-alanine-endopeptidase [K07259; EC 3.4.16.4, 3.4.21.-]
- CH68_1137: D-alanyl-D-alanine carboxypeptidase family protein [K07258; EC 3.4.16.4]
- dacB (CH68_1635): D-alanyl-D-alanine carboxypeptidase/D-alanyl-D-alanine-endopeptidase [K07259; EC 3.4.16.4, 3.4.21.-]
- CH68_1667: penicillin binding transpeptidase domain protein [K03587; EC 3.4.16.4]
- ftsW (CH68_1746): cell division protein FtsW [K03588; EC 2.4.99.28]

Compounds on the reference map, across all species:
UDP-N-acetyl-alpha-D-glucosamine; D-Alanine; trans,trans-Farnesyl diphosphate; UDP-N-acetylmuramoyl-L-alanyl-D-glutamate; D-Alanyl-D-alanine; UDP-N-acetylmuramate; UDP-N-acetylmuramoyl-L-alanine; di-trans,poly-cis-Undecaprenyl diphosphate; UDP-N-acetyl-3-(1-carboxyvinyl)-D-glucosamine; UDPMurNAc(oyl-L-Ala-D-gamma-Glu-L-Lys-D-Ala-D-Ala); MurAc(oyl-L-Ala-D-gamma-Glu-L-Lys-D-Ala-D-Ala)-diphospho-undecaprenol; UDP-N-acetylmuramoyl-L-alanyl-gamma-D-glutamyl-meso-2,6-diaminopimelate; UDP-N-acetylmuramoyl-L-alanyl-D-glutamyl-6-carboxy-L-lysyl-D-alanyl-D-alanine; UDP-N-acetylmuramoyl-L-alanyl-gamma-D-glutamyl-L-lysine; Undecaprenyl-diphospho-N-acetylmuramoyl-(N-acetylglucosamine)-L-alanyl-gamma-D-glutamyl-L-lysyl-D-alanyl-D-alanine; Undecaprenyl-diphospho-N-acetylmuramoyl-(N-acetylglucosamine)-L-alanyl-D-isoglutaminyl-L-lysyl-D-alanyl-D-alanine; Undecaprenyl-diphospho-N-acetylmuramoyl-(N-acetylglucosamine)-L-alanyl-D-isoglutaminyl-L-lysyl-(glycyl)5-D-alanyl-D-alanine; Crosslinked peptidoglycan; Undecaprenyl-diphospho-N-acetylmuramoyl-L-alanyl-D-glutamyl-meso-2,6-diaminopimeloyl-D-alanyl-D-alanine; Undecaprenyl-diphospho-N-acetylmuramoyl-(N-acetylglucosamine)-L-alanyl-D-glutamyl-meso-2,6-diaminopimeloyl-D-alanyl-D-alanine; Undecaprenyl-diphospho-N-acetylmuramoyl-(N-acetylglucosamine)-L-alanyl-D-isoglutaminyl-L-lysyl-(glycyl)-D-alanyl-D-alanine; Undecaprenyl-diphospho-N-acetylmuramoyl-(N-acetylglucosamine)-L-alanyl-D-isoglutaminyl-L-lysyl-(glycyl)3-D-alanyl-D-alanine; Undecaprenyl-diphospho-N-acetylmuramoyl-(N-acetylglucosamine)-L-alanyl-gamma-D-glutamyl-L-lysyl-(L-alanyl-L-alanyl)-D-alanyl-D-alanine; Undecaprenyl-diphospho-N-acetylmuramoyl-(N-acetylglucosamine)-L-alanyl-gamma-D-glutamyl-L-lysyl-(L-alanyl)-D-alanyl-D-alanine; di-trans,poly-cis-Undecaprenyl phosphate; di-trans,poly-cis-Undecaprenol; UDP-N-acetyl-alpha-D-muramoyl-L-alanyl-L-glutamate

Related pathways:
- D-Amino acid metabolism; Amino sugar and nucleotide sugar metabolism; Terpenoid backbone biosynthesis
